Path2Models BMID000000140774: genome-scale metabolic model of Enterobacter cloacae subsp. cloacae (strain ATCC 13047 / DSM 30054 / NBRC 13535 / NCDC 279-56)
Generated automatically from KEGG and MetaCyc with the SuBliMinaL Toolbox for the Path2Models project (PMID 24180668). The file also holds 1227 placeholder transport steps without genes, one for each metabolite, which are not listed.

The model has 1337 reactions, 2396 metabolites and 910 genes. Metabolites by compartment: intracellular 1182, extracellular 1181, biomass 33.
The model assigns no subsystems; reactions are grouped by the KEGG pathway of their KEGG reaction, so a group may be only a fragment of its pathway. Arrows are two-way because the pipeline did not curate directions.

Subsystems (reactions, genes):
- Purine metabolism: 102, 87
- Pyrimidine metabolism: 79, 62
- Arginine and proline metabolism: 61, 49
- Amino sugar and nucleotide sugar metabolism: 53, 52
- Glycolysis / Gluconeogenesis: 47, 66
- Cysteine and methionine metabolism: 46, 38
- Fatty acid biosynthesis: 43, 21
- Pyruvate metabolism: 42, 62
- Glycine, serine and threonine metabolism: 39, 45
- Starch and sucrose metabolism: 37, 47
- Fatty acid degradation: 35, 16
- Galactose metabolism: 32, 27
- Phenylalanine, tyrosine and tryptophan biosynthesis: 32, 21
- Alanine, aspartate and glutamate metabolism: 31, 31
- Ubiquinone and other terpenoid-quinone biosynthesis: 30, 23
- Pentose phosphate pathway: 29, 35
- Glycerophospholipid metabolism: 29, 23
- Carbon fixation pathways in prokaryotes: 28, 67
- Pentose and glucuronate interconversions: 28, 31
- Methane metabolism: 27, 51
- Fructose and mannose metabolism: 27, 32
- Glyoxylate and dicarboxylate metabolism: 26, 34
- One carbon pool by folate: 26, 19
- Folate biosynthesis: 26, 19
- Citrate cycle (TCA cycle): 25, 40
- Fatty acid elongation: 25, 12
- Aminoacyl-tRNA biosynthesis: 25, 28
- Valine, leucine and isoleucine biosynthesis: 24, 21
- Reactions with no subsystem: 22, 62
- Phenylalanine metabolism: 22, 26
- Butanoate metabolism: 21, 40
- Porphyrin and chlorophyll metabolism: 21, 19
- Carbon fixation in photosynthetic organisms: 20, 29
- Valine, leucine and isoleucine degradation: 20, 19
- Tyrosine metabolism: 20, 18
- Pantothenate and CoA biosynthesis: 20, 24
- Lipopolysaccharide biosynthesis: 20, 17
- Propanoate metabolism: 19, 23
- Glutathione metabolism: 19, 22
- Nicotinate and nicotinamide metabolism: 19, 18
- Nitrogen metabolism: 18, 25
- Biotin metabolism: 18, 20
- Histidine metabolism: 17, 14
- Vitamin B6 metabolism: 17, 10
- Ascorbate and aldarate metabolism: 16, 22
- Terpenoid backbone biosynthesis: 16, 13
- Lysine biosynthesis: 15, 18
- Sulfur metabolism: 14, 14
- Peptidoglycan biosynthesis: 14, 11
- Selenocompound metabolism: 14, 17
- Glycerolipid metabolism: 13, 12
- Thiamine metabolism: 13, 11
- Inositol phosphate metabolism: 12, 8
- Lysine degradation: 12, 15
- Riboflavin metabolism: 12, 9
- beta-Alanine metabolism: 11, 12
- Biosynthesis of unsaturated fatty acids: 10, 17
- Cyanoamino acid metabolism: 10, 9
- Tryptophan metabolism: 9, 11
- Aminobenzoate degradation: 8, 9
- Chlorocyclohexane and chlorobenzene degradation: 8, 3
- Benzoate degradation: 7, 13
- D-Glutamine and D-glutamate metabolism: 7, 9
- Chloroalkane and chloroalkene degradation: 7, 6
- C5-Branched dibasic acid metabolism: 6, 15
- Dioxin degradation: 6, 4
- Taurine and hypotaurine metabolism: 6, 10
- Phosphonate and phosphinate metabolism: 6, 12
- Streptomycin biosynthesis: 6, 6
- Lipoic acid metabolism: 6, 3
- Tropane, piperidine and pyridine alkaloid biosynthesis: 5, 5
- alpha-Linolenic acid metabolism: 5, 3
- Geraniol degradation: 4, 5
- Ether lipid metabolism: 4, 1
- Arachidonic acid metabolism: 4, 4
- Toluene degradation: 4, 4
- Phenylpropanoid biosynthesis: 4, 3
- Synthesis and degradation of ketone bodies: 3, 5
- Biosynthesis of siderophore group nonribosomal peptides: 3, 4
- Glucosinolate biosynthesis: 3, 3
- Isoquinoline alkaloid biosynthesis: 3, 4
- Xylene degradation: 3, 4
- Butirosin and neomycin biosynthesis: 3, 3
- Sphingolipid metabolism: 3, 3
- Polycyclic aromatic hydrocarbon degradation: 3, 1
- Nitrotoluene degradation: 3, 3
- Limonene and pinene degradation: 3, 4
- Atrazine degradation: 2, 4
- Novobiocin biosynthesis: 2, 4
- Caprolactam degradation: 2, 4
- Fluorobenzoate degradation: 2, 1
- D-Alanine metabolism: 2, 4
- Polyketide sugar unit biosynthesis: 2, 2
- Naphthalene degradation: 2, 3
- Ethylbenzene degradation: 2, 4
- Glycosphingolipid biosynthesis - ganglio series: 2, 1
- Retinol metabolism: 2, 2
- Glycosaminoglycan degradation: 2, 1
- Styrene degradation: 1, 1
- Benzoxazinoid biosynthesis: 1, 1
- Biosynthesis of vancomycin group antibiotics: 1, 1
- Tetracycline biosynthesis: 1, 4
- Aflatoxin biosynthesis: 1, 4
- Biosynthesis of type II polyketide products: 1, 2
- Linoleic acid metabolism: 1, 1
- Zeatin biosynthesis: 1, 1
- N-Glycan biosynthesis: 1, 1
- Penicillin and cephalosporin biosynthesis: 1, 1
- Biosynthesis of ansamycins: 1, 6

Biomass reaction BIOMASS_REACTION: glycine + L-tyrosine zwitterion + L-aspartate(1-) + L-lysinium(1+) + L-threonine zwitterion + L-isoleucine zwitterion + L-leucine zwitterion + L-valine zwitterion + L-argininium(1+) + L-asparagine zwitterion + glutamate(1-) + L-glutamine zwitterion + L-proline + L-histidine zwitterion + L-alanine zwitterion + L-serine + L-cysteine zwitterion + L-methionine zwitterion + L-phenylalanine + L-tryptophan zwitterion + AMP + GMP(3-) + CMP + UMP(2-) + dAMP + dGMP(2-) + dCMP(2-) + dTMP + glycogen + ATP => ADP + phosphate + biomass